One subsystem of output_orthofinder_from_CFT073 (PaulineGHG/aucomana), a genome-scale metabolic model of an organism or community that the file does not name: 3 reactions and 3 genes.

1. L-rhamnose isomerase
   β-L-rhamnopyranose <-> keto-L-rhamnulose  (cytosol)
   Genes: EC042_4276

2. Rhamnulokinase
   L-rhamnulofuranose + ATP -> H+ + L-rhamnulose 1-phosphate + ADP  (cytosol)
   Genes: EC042_4277

3. Rhamnulose-1-phosphate aldolase
   L-rhamnulose 1-phosphate <-> (S)-lactaldehyde + glycerone phosphate  (cytosol)
   Genes: EC042_4275

Genes: EC042_4276, EC042_4277, EC042_4275

Subsystem: L-rhamnose degradation I